Organism: Rattus norvegicus
Category: Metabolic

## Description
A triglyceride (TG, triacylglycerol, TAG, or triacylglyceride) is an ester derived from glycerol and three fatty acids. Triglycerides are the main constituents of body fat in humans and other animals, as well as vegetable fat. They are also present in the blood to enable the bidirectional transference of adipose fat and blood glucose from the liver, and are a major component of human skin oils (Wikipedia). De novo biosynthesis of triglycerides is also known as the phosphatidic acid pathway, and it is mainly associated with the liver and adipose tissue. All membrane-localized enzymes are coloured dark green in the image. First, dihydroxyacetone phosphate (or glycerone phosphate) from glycolysis is used by the cytosolic enzyme glycerol-3-phosphate dehydrogenase [NAD(+)] to synthesize sn-glycerol 3-phosphate. Second, the mitochondrial outer membrane enzyme glycerol-3-phosphate acyltransferase esterifies an acyl-group to the sn-1 position of sn-glycerol 3-phosphate to form 1-acyl-sn-glycerol 3-phosphate (lysophosphatidic acid or LPA). The next three steps are localized to the endoplasmic reticulum membrane. The enzyme 1-acyl-sn-glycerol-3-phosphate acyltransferase converts LPA into phosphatidic acid (1,2-diacyl-sn-glycerol 3-phosphate) by esterifying an acyl-group to the sn-2 position of the glycerol backbone. Next, magnesium-dependent phosphatidate phosphatase catalyzes the conversion of phosphatidic acid into diacylglycerol. Last, the enzyme diacylglycerol O-acyltransferase synthesizes triacylglycerol from diacylglycerol and a fatty acyl-CoA.

## Reactions
1. NADH + Dihydroxyacetone phosphate + Hydrogen Ion => NAD + Glycerol 3-phosphate; catalysed by Glycerol-3-phosphate dehydrogenase [NAD(+)], cytoplasmic (Gpd1l)
2. Anteisoheneicosanoyl-CoA + Glycerol 3-phosphate => Coenzyme A + LPA(a-21:0/0:0); catalysed by Glycerol-3-phosphate acyltransferase 2, mitochondrial (Gpat2)
3. Transport: LPA(a-21:0/0:0) [Mitochondrial Outer Membrane] => LPA(a-21:0/0:0) [Endoplasmic Reticulum Membrane]
4. LPA(a-21:0/0:0) + Tetradecanoyl-CoA => Coenzyme A + PA(a-21:0/14:0); catalysed by 1-acylglycerol-3-phosphate O-acyltransferase 1
5. Water + PA(a-21:0/14:0) => DG(a-21:0/14:0/0:0) + Phosphate; catalysed by Lipin 2
6. DG(a-21:0/14:0/0:0) + Anteisotridecanoyl-CoA => Coenzyme A + TG(a-21:0/14:0/a-13:0); catalysed by Diacylglycerol O-acyltransferase (Dgat1)

## Linked pathways
Glycolysis via Dihydroxyacetone phosphate

## Proteins
Glycerol-3-phosphate dehydrogenase [NAD(+)] (Gpd1l, D3ZAP9); Glycerol-3-phosphate acyltransferase 2, mitochondrial (Gpat2, D3ZI76); 1-acylglycerol-3-phosphate O-acyltransferase 1; Lipin 2; Diacylglycerol O-acyltransferase 1 (Dgat1, Q9ERM3)

## Metabolites
Anteisoheneicosanoyl-CoA; Anteisotridecanoyl-CoA; Coenzyme A; DG(a-21:0/14:0/0:0); Dihydroxyacetone phosphate; Glycerol 3-phosphate; Hydrogen Ion; LPA(a-21:0/0:0); NAD; NADH; PA(a-21:0/14:0); Phosphate; TG(a-21:0/14:0/a-13:0); Tetradecanoyl-CoA; Water

Pathway: De Novo Triacylglycerol Biosynthesis TG(a-21:0/14:0/a-13:0) (SMP0106710, PW107751)